Model Exported from COBRA Toolbox (hongzhonglu/yeast_GEM_multi_omics_analysis): Glycolysis / gluconeogenesis
Organism: Saccharomyces cerevisiae S288C
25 reactions and 42 genes.

reaction | equation | compartment | EC | gene rule | PMID
r_0165: mitochondrial alcohol dehydrogenase | acetaldehyde + H+ + NADH -> ethanol + NAD | cytoplasm | - | ADH4 [YGL256W] or ADH3 [YMR083W] | -
r_0322: D-fructose 1-phosphate D-glyceraldehyde-3-phosphate-lyase | D-fructose 1-phosphate <-> D-glyceraldehyde + dihydroxyacetone phosphate | cytoplasm | - | FBA1 [YKL060C] | -
r_0450: fructose-bisphosphate aldolase | D-fructose 1,6-bisphosphate <-> dihydroxyacetone phosphate + glyceraldehyde 3-phosphate | cytoplasm | - | FBA1 [YKL060C] | -
r_0990: sedoheptulose 1,7-bisphosphate D-glyceraldehyde-3-phosphate-lyase | sedoheptulose 1,7-bisphosphate <-> D-erythrose 4-phosphate + dihydroxyacetone phosphate | cytoplasm | - | FBA1 [YKL060C] | -
r_1054: triose-phosphate isomerase | dihydroxyacetone phosphate <-> glyceraldehyde 3-phosphate | cytoplasm | - | TPI1 [YDR050C] | -
r_0486: glyceraldehyde-3-phosphate dehydrogenase | glyceraldehyde 3-phosphate + NAD + phosphate <-> 1,3-bisphospho-D-glycerate + H+ + NADH | cytoplasm | - | TDH3 [YGR192C] or TDH1 [YJL052W] or TDH2 [YJR009C] | -
r_0356: diphosphoglyceromutase | 1,3-bisphospho-D-glycerate <-> 2,3-bisphospho-D-glyceric acid + H+ | cytoplasm | - | GPM1 [YKL152C] | -
r_0892: phosphoglycerate kinase | 1,3-bisphospho-D-glycerate + ADP <-> 3-phosphonato-D-glycerate(3-) + ATP | cytoplasm | - | PGK1 [YCR012W] | -
r_0893: phosphoglycerate mutase | 3-phosphonato-D-glycerate(3-) <-> 2-phospho-D-glyceric acid | cytoplasm | - | YOR283W or GPM1 [YKL152C] | -
r_0366: enolase | 2-phospho-D-glyceric acid <-> H2O + phosphoenolpyruvate | cytoplasm | - | ERR2 [YPL281C] or ENO1 [YGR254W] or ENO2 [YHR174W] or ERR3 [YMR323W] or ERR1 [YOR393W] | -
r_0962: pyruvate kinase | ADP + H+ + phosphoenolpyruvate -> ATP + pyruvate | cytoplasm | - | CDC19 [YAL038W] or PYK2 [YOR347C] | -
r_0959: pyruvate decarboxylase | H+ + pyruvate -> acetaldehyde + carbon dioxide | cytoplasm | - | PDC6 [YGR087C] or PDC1 [YLR044C] or PDC5 [YLR134W] | -
r_0173: aldehyde dehydrogenase (acetaldehyde, NADP) | acetaldehyde + H2O + NADP(+) -> acetate + 2 H+ + NADPH | cytoplasm | - | ALD6 [YPL061W] | -
r_0960: pyruvate decarboxylase (acetoin-forming) | acetaldehyde + H+ + pyruvate -> (R)-acetoin + carbon dioxide | cytoplasm | - | PDC6 [YGR087C] or PDC1 [YLR044C] or PDC5 [YLR134W] | -
r_2115: alcohol dehydrogenase, (acetaldehyde to ethanol) | acetaldehyde + H+ + NADH -> ethanol + NAD | cytoplasm | - | ADH5 [YBR145W] or ADH1 [YOL086C] | -
r_2116: acetaldehyde dehydrogenase | acetaldehyde + H2O + NAD -> acetate + 2 H+ + NADH | cytoplasm | - | HFD1 [YMR110C] or ALD2 [YMR170C] or ALD5 [YER073W] or ALD4 [YOR374W] | -
r_0533: hexokinase (D-fructose:ATP) | ATP + D-fructose -> ADP + D-fructose 6-phosphate + H+ | cytoplasm | - | NGK1 [YLR446W] or HXK1 [YFR053C] or HXK2 [YGL253W] | -
r_0467: glucose-6-phosphate isomerase | D-glucose 6-phosphate <-> D-fructose 6-phosphate | cytoplasm | - | PGI1 [YBR196C] | -
r_0886: phosphofructokinase | ATP + D-fructose 6-phosphate -> ADP + D-fructose 1,6-bisphosphate + H+ | cytoplasm | - | PFK1 [YGR240C] and PFK2 [YMR205C] | -
r_0534: hexokinase (D-glucose:ATP) | ATP + D-glucose -> ADP + D-glucose 6-phosphate + H+ | cytoplasm | - | NGK1 [YLR446W] or GLK1 [YCL040W] or HXK1 [YFR053C] or HXK2 [YGL253W] or EMI2 [YDR516C] | -
r_0535: hexokinase (D-mannose:ATP) | ATP + D-mannose -> ADP + D-mannose 6-phosphate + H+ | cytoplasm | - | NGK1 [YLR446W] or HXK1 [YFR053C] or HXK2 [YGL253W] | -
r_0961: pyruvate dehydrogenase | coenzyme A + NAD + pyruvate -> acetyl-CoA + carbon dioxide + NADH | cytoplasm | - | PDB1 [YBR221C] and PDA1 [YER178W] and LPD1 [YFL018C] and PDX1 [YGR193C] and LAT1 [YNL071W] | -
r_4288: alpha-D-Glucose 6-phosphate ketol-isomerase | alpha-D-Glucose 6-phosphate <-> beta-D-Glucose 6-phosphate | cytoplasm | - | YMR099C | -
r_0887: phosphofructokinase (s7p) | ATP + sedoheptulose 7-phosphate -> ADP + H+ + sedoheptulose 1,7-bisphosphate | cytoplasm | - | PFK1 [YGR240C] and PFK2 [YMR205C] | -
r_2126: sedoheptulose bisphosphatase | H2O + sedoheptulose 1,7-bisphosphate -> phosphate + sedoheptulose 7-phosphate | cytoplasm | - | SHB17 [YKR043C] | -